# Carbon fixation in photosynthetic organisms - Blattabacterium sp. (Nauphoeta cinerea)
KEGG pathway blu00710
Organism: Blattabacterium sp. (Nauphoeta cinerea) (Prokaryotes > Bacteria > Bacteroidota > Blattabacterium)
The steps and any description are KEGG's general ones. This genome's genes are matched to them by orthology.
Class: Metabolism > Energy metabolism

[Reductive pentose phosphate cycle (Calvin cycle) (module M00165, partly present)]
(1) CO2 + D-Ribulose 1,5-bisphosphate => 3-Phospho-D-glycerate. Reaction R00024. No gene is listed for this step.
(2) 3-Phospho-D-glycerate => 3-Phospho-D-glyceroyl phosphate. ATP + 3-Phospho-D-glycerate <=> ADP + 3-Phospho-D-glyceroyl phosphate (R01512, EC 2.7.2.3). Catalysed by phosphoglycerate kinase: K645_1386.
(3) 3-Phospho-D-glyceroyl phosphate => D-Glyceraldehyde 3-phosphate. D-Glyceraldehyde 3-phosphate + Orthophosphate + NAD+ <=> 3-Phospho-D-glyceroyl phosphate + NADH + H+ (R01061, EC 1.2.1.12). Catalysed by glyceraldehyde 3-phosphate dehydrogenase (phosphorylating): K645_236.
(4) D-Glyceraldehyde 3-phosphate <=> Glycerone phosphate (R01015, EC 5.3.1.1). Catalysed by triosephosphate isomerase (TIM): K645_526.
(5) D-Glyceraldehyde 3-phosphate + Glycerone phosphate => D-Fructose 1,6-bisphosphate. D-Fructose 1,6-bisphosphate <=> Glycerone phosphate + D-Glyceraldehyde 3-phosphate (R01068, EC 4.1.2.13). Catalysed by fructose-bisphosphate aldolase, class II: K645_2246.
(6) D-Fructose 1,6-bisphosphate => D-Fructose 6-phosphate. D-Fructose 1,6-bisphosphate + H2O <=> D-Fructose 6-phosphate + Orthophosphate (R00762, EC 3.1.3.11). Catalysed by fructose-1,6-bisphosphatase I: K645_2406.
(7) D-Fructose 6-phosphate + D-Glyceraldehyde 3-phosphate <=> D-Erythrose 4-phosphate + D-Xylulose 5-phosphate (R01067, EC 2.2.1.1). Catalysed by transketolase: K645_1886, K645_1891.
(8) D-Erythrose 4-phosphate + Glycerone phosphate => Sedoheptulose 1,7-bisphosphate. Sedoheptulose 1,7-bisphosphate <=> Glycerone phosphate + D-Erythrose 4-phosphate (R01829, EC 4.1.2.13). Catalysed by fructose-bisphosphate aldolase, class II: K645_2246.
(9) From the product of step 7: D-Erythrose 4-phosphate + D-Fructose 6-phosphate => Sedoheptulose 7-phosphate + D-Glyceraldehyde 3-phosphate. Sedoheptulose 7-phosphate + D-Glyceraldehyde 3-phosphate <=> D-Erythrose 4-phosphate + D-Fructose 6-phosphate (R08575, EC 2.2.1.2). Catalysed by transaldolase: K645_1026.
(10) From the product of step 8: Sedoheptulose 1,7-bisphosphate => Sedoheptulose 7-phosphate. Reaction R01845. No gene is listed for this step.
(11) Sedoheptulose 7-phosphate + D-Glyceraldehyde 3-phosphate <=> D-Ribose 5-phosphate + D-Xylulose 5-phosphate (R01641, EC 2.2.1.1). Catalysed by transketolase: K645_1886, K645_1891.
(12) D-Ribose 5-phosphate <=> D-Ribulose 5-phosphate (R01056, EC 5.3.1.6). Catalysed by ribose 5-phosphate isomerase B: K645_1391.
(13) From the product of step 11: D-Xylulose 5-phosphate => D-Ribulose 5-phosphate. D-Ribulose 5-phosphate <=> D-Xylulose 5-phosphate (R01529, EC 5.1.3.1). Catalysed by ribulose-phosphate 3-epimerase: K645_1611.
(14) D-Ribulose 5-phosphate => D-Ribulose 1,5-bisphosphate. Reaction R01523. No gene is listed for this step.

[Further reactions]
Oxaloacetate => (S)-Malate. (S)-Malate + NAD+ <=> Oxaloacetate + NADH + H+ (R00342, EC 1.1.1.37). Catalysed by malate dehydrogenase: K645_2896.
Oxaloacetate => Phosphoenolpyruvate. ATP + Oxaloacetate <=> ADP + Phosphoenolpyruvate + CO2 (R00341, EC 4.1.1.49). Catalysed by phosphoenolpyruvate carboxykinase (ATP): K645_396.
(S)-Malate <=> Pyruvate + CO2. (S)-Malate + NADP+ <=> Pyruvate + CO2 + NADPH + H+ (R00216, EC 1.1.1.40). Catalysed by malate dehydrogenase (oxaloacetate-decarboxylating)(NADP+): K645_1921.
